staphyloferrin A biosynthesis in an organism or community that the file does not name
Subsystem of F_prausnitzii_A2165 (cumbof/muODE), a genome-scale metabolic model of an organism or community that the file does not name. It holds 5 reactions and 1 gene.

- L-Glutamine ⇌ D-Glutamine in the cytosol. glutamine racemase (EC 5.1.1.10, 5.1.1.1), encoded by CP022479_1_1400.
- L-Serine ⇌ D-Serine in the cytosol. serine racemase (EC 5.1.1.10, 5.1.1.1), encoded by CP022479_1_1400.
- Ornithine ⇌ D-Ornithine in the cytosol. ornithine racemase (EC 5.1.1.10, 5.1.1.1), encoded by CP022479_1_1400.
- L-Cysteine ⇌ D-Cysteine in the cytosol. 2-Amino-3-mercaptopropionic acid racemase (EC 5.1.1.10, 5.1.1.1), encoded by CP022479_1_1400.
- L-Amino acid ⇌ D-Amino acid in the cytosol. amino-acid racemase (EC 5.1.1.10, 5.1.1.1), encoded by CP022479_1_1400.